Pathway: Biosynthesis of cofactors - Flavobacterium agricola
KEGG pathway fag01240
Organism: Flavobacterium agricola (Prokaryotes > Bacteria > Bacteroidota > Flavobacterium)
Derived from the reference map by orthology, which does not show that the pathway is active here.
Only part of this genome's gene assignments is listed here.
Class: Pathway map

[Heme biosynthesis, plants and bacteria, glutamate => heme (module M00121, complete in this genome)]
1) L-Glutamate => L-Glutamyl-tRNA(Glu). tRNA(Glu) + L-Glutamate + ATP <=> L-Glutamyl-tRNA(Glu) + Diphosphate + AMP (R05578, EC 6.1.1.17). Catalysed by glutamyl-tRNA synthetase: gltX (K5I29_10835).
2) L-Glutamyl-tRNA(Glu) => (S)-4-Amino-5-oxopentanoate. L-Glutamyl-tRNA(Glu) + NADPH + H+ <=> (S)-4-Amino-5-oxopentanoate + tRNA(Glu) + NADP+ (R04109, EC 1.2.1.70). Catalysed by glutamyl-tRNA reductase: hemA (K5I29_10505).
3) (S)-4-Amino-5-oxopentanoate => 5-Aminolevulinate. 5-Aminolevulinate <=> (S)-4-Amino-5-oxopentanoate (R02272, EC 5.4.3.8). Catalysed by glutamate-1-semialdehyde 2,1-aminomutase: hemL (K5I29_08405).
4) 5-Aminolevulinate => Porphobilinogen. 2 5-Aminolevulinate <=> Porphobilinogen + 2 H2O (R00036, EC 4.2.1.24). Catalysed by porphobilinogen synthase: hemB (K5I29_10545).
5) Porphobilinogen => Hydroxymethylbilane. 4 Porphobilinogen + H2O <=> Hydroxymethylbilane + 4 Ammonia (R00084, EC 2.5.1.61). Catalysed by hydroxymethylbilane synthase: hemC (K5I29_10510).
6) Hydroxymethylbilane => Uroporphyrinogen III. Hydroxymethylbilane <=> Uroporphyrinogen III + H2O (R03165, EC 4.2.1.75). Catalysed by uroporphyrinogen-III synthase: K5I29_10515, K5I29_12625.
7) Uroporphyrinogen III => Coproporphyrinogen III. Uroporphyrinogen III <=> Coproporphyrinogen III + 4 CO2 (R03197, EC 4.1.1.37). Catalysed by uroporphyrinogen decarboxylase: hemE (K5I29_10520).
8) Coproporphyrinogen III => Protoporphyrinogen IX. Coproporphyrinogen III + Oxygen <=> Protoporphyrinogen IX + 2 CO2 + 2 H2O (R03220, EC 1.3.3.3). Catalysed by coproporphyrinogen III oxidase: hemF (K5I29_10530). Alternatively: Coproporphyrinogen III + 2 S-Adenosyl-L-methionine <=> Protoporphyrinogen IX + 2 CO2 + 2 L-Methionine + 2 5'-Deoxyadenosine (R06895, EC 1.3.98.3). Catalysed by oxygen-independent coproporphyrinogen III oxidase: hemN (K5I29_02170).
9) Protoporphyrinogen IX => Protoporphyrin. Protoporphyrinogen IX + 3 Acceptor <=> Protoporphyrin + 3 Reduced acceptor (R12605, EC 1.3.99.-). Catalysed by protoporphyrinogen IX oxidase: K5I29_10490.
10) Protoporphyrin => Heme. Protoporphyrin + Fe2+ <=> Heme + 2 H+ (R00310, EC 4.98.1.1). Catalysed by protoporphyrin/coproporphyrin ferrochelatase: hemH (K5I29_10495).

[Pyrimidine ribonucleotide biosynthesis, UMP => UDP/UTP,CDP/CTP (module M00052, complete in this genome)]
1) UMP <=> UDP. ATP + UMP <=> ADP + UDP (R00158, EC 2.7.4.22). Catalysed by uridylate kinase: pyrH (K5I29_12520).
2) UDP <=> UTP. ATP + UDP <=> ADP + UTP (R00156, EC 2.7.4.6). Catalysed by nucleoside-diphosphate kinase: K5I29_07585.
3) UTP => CTP. ATP + UTP + Ammonia <=> ADP + Orthophosphate + CTP (R00571, EC 6.3.4.2). Catalysed by CTP synthase: K5I29_06475. Alternatively: ATP + UTP + L-Glutamine + H2O <=> ADP + Orthophosphate + CTP + L-Glutamate (R00573, EC 6.3.4.2). Catalysed by CTP synthase: K5I29_06475.
4) CTP <=> CDP. ATP + CDP <=> ADP + CTP (R00570, EC 2.7.4.6). Catalysed by nucleoside-diphosphate kinase: K5I29_07585.

[Pantothenate biosynthesis, valine/L-aspartate => pantothenate (module M00119, complete in this genome)]
1) L-Valine <=> 3-Methyl-2-oxobutanoic acid. L-Valine + 2-Oxoglutarate <=> 3-Methyl-2-oxobutanoic acid + L-Glutamate (R01214, EC 2.6.1.42). Catalysed by branched-chain amino acid aminotransferase: K5I29_04425, K5I29_07710.
2) 3-Methyl-2-oxobutanoic acid => 2-Dehydropantoate. 5,10-Methylenetetrahydrofolate + 3-Methyl-2-oxobutanoic acid + H2O <=> Tetrahydrofolate + 2-Dehydropantoate (R01226, EC 2.1.2.11). Catalysed by 3-methyl-2-oxobutanoate hydroxymethyltransferase: panB (K5I29_05485).
3) 2-Dehydropantoate => (R)-Pantoate. (R)-Pantoate + NADP+ <=> 2-Dehydropantoate + NADPH + H+ (R02472, EC 1.1.1.169). Catalysed by 2-dehydropantoate 2-reductase: K5I29_03350.
4) New starting compound: L-Aspartate => beta-Alanine. L-Aspartate <=> beta-Alanine + CO2 (R00489, EC 4.1.1.11). Catalysed by aspartate 1-decarboxylase: K5I29_11975.
5) (R)-Pantoate + beta-Alanine => Pantothenate. ATP + (R)-Pantoate + beta-Alanine <=> AMP + Diphosphate + Pantothenate (R02473, EC 6.3.2.1). Catalysed by pantoate--beta-alanine ligase: panC (K5I29_11980).

[Coenzyme A biosynthesis, pantothenate => CoA (module M00120, complete in this genome)]
1) Pantothenate => D-4'-Phosphopantothenate. ATP + Pantothenate <=> ADP + D-4'-Phosphopantothenate (R03018, EC 2.7.1.33). Catalysed by type III pantothenate kinase: K5I29_12905.
2) D-4'-Phosphopantothenate => (R)-4'-Phosphopantothenoyl-L-cysteine. CTP + D-4'-Phosphopantothenate + L-Cysteine <=> CMP + Diphosphate + (R)-4'-Phosphopantothenoyl-L-cysteine (R04231, EC 6.3.2.5). Catalysed by phosphopantothenoylcysteine decarboxylase / phosphopantothenate---cysteine ligase: coaBC (K5I29_04445).
3) (R)-4'-Phosphopantothenoyl-L-cysteine => Pantetheine 4'-phosphate. (R)-4'-Phosphopantothenoyl-L-cysteine <=> Pantetheine 4'-phosphate + CO2 (R03269, EC 4.1.1.36). Catalysed by phosphopantothenoylcysteine decarboxylase / phosphopantothenate---cysteine ligase: coaBC.
4) Pantetheine 4'-phosphate => Dephospho-CoA. ATP + Pantetheine 4'-phosphate <=> Diphosphate + Dephospho-CoA (R03035, EC 2.7.7.3). Catalysed by pantetheine-phosphate adenylyltransferase: coaD (K5I29_02650).
5) Dephospho-CoA => CoA. ATP + Dephospho-CoA <=> ADP + CoA (R00130, EC 2.7.1.24). Catalysed by dephospho-CoA kinase: coaE (K5I29_02745).

[Adenine ribonucleotide biosynthesis, IMP => ADP,ATP (module M00049, complete in this genome)]
1) IMP => N6-(1,2-Dicarboxyethyl)-AMP. GTP + IMP + L-Aspartate <=> GDP + Orthophosphate + N6-(1,2-Dicarboxyethyl)-AMP (R01135, EC 6.3.4.4). Catalysed by adenylosuccinate synthase: K5I29_07420.
2) N6-(1,2-Dicarboxyethyl)-AMP => AMP. N6-(1,2-Dicarboxyethyl)-AMP <=> Fumarate + AMP (R01083, EC 4.3.2.2). Catalysed by adenylosuccinate lyase: purB (K5I29_01855).
3) AMP => ADP. ATP + AMP <=> 2 ADP (R00127, EC 2.7.4.3). Catalysed by adenylate kinase: K5I29_01080.
4) ADP => ATP. ATP + NDP <=> ADP + Nucleoside triphosphate (R00331, EC 2.7.4.6). Catalysed by nucleoside-diphosphate kinase: K5I29_07585.

[C1-unit interconversion, prokaryotes (module M00140, complete in this genome)]
1) Tetrahydrofolate => 5,10-Methylenetetrahydrofolate. 5,10-Methylenetetrahydrofolate + Glycine + H2O <=> Tetrahydrofolate + L-Serine (R00945, EC 2.1.2.1). Catalysed by glycine hydroxymethyltransferase: K5I29_06785.
2) 5,10-Methylenetetrahydrofolate <=> 5,10-Methenyltetrahydrofolate. 5,10-Methylenetetrahydrofolate + NADP+ <=> 5,10-Methenyltetrahydrofolate + NADPH (R01220, EC 1.5.1.5). Catalysed by methylenetetrahydrofolate dehydrogenase (NADP+) / methenyltetrahydrofolate cyclohydrolase: K5I29_13280.
3) 5,10-Methenyltetrahydrofolate <=> 10-Formyltetrahydrofolate. 5,10-Methenyltetrahydrofolate + H2O <=> 10-Formyltetrahydrofolate + H+ (R01655, EC 3.5.4.9). Catalysed by methylenetetrahydrofolate dehydrogenase (NADP+) / methenyltetrahydrofolate cyclohydrolase: K5I29_13280.
4) 10-Formyltetrahydrofolate => Tetrahydrofolate. Tetrahydrofolate + Formate + ATP <=> ADP + Orthophosphate + 10-Formyltetrahydrofolate (R00943, EC 6.3.4.3). Catalysed by formate--tetrahydrofolate ligase: K5I29_08100.

[Lipoic acid biosynthesis, plants and bacteria, octanoyl-ACP => dihydrolipoyl-E2/H (module M00881, complete in this genome)]
1) Octanoyl-[acp] => [Lipoyl-carrier protein E2]-N6-octanoyl-L-lysine. Octanoyl-[acp] + Lipoyl-carrier protein E2 <=> [Lipoyl-carrier protein E2]-N6-octanoyl-L-lysine + Acyl-carrier protein (R12427, EC 2.3.1.181). Catalysed by lipoyl(octanoyl) transferase: lipB (K5I29_08385).
2) [Lipoyl-carrier protein E2]-N6-octanoyl-L-lysine => Enzyme N6-(dihydrolipoyl)lysine. [Lipoyl-carrier protein E2]-N6-octanoyl-L-lysine + [Fe-S] cluster scaffold protein carrying a [4Fe-4S]2+ cluster + 2 S-Adenosyl-L-methionine + 2 Reduced [2Fe-2S] ferredoxin + 8 H+ <=> Enzyme N6-(dihydrolipoyl)lysine + [Fe-S] cluster scaffold protein + 2 Hydrogen sulfide + 4 Fe2+ + 2 L-Methionine + 2 5'-Deoxyadenosine + 2 Oxidized [2Fe-2S] ferredoxin (R12423, EC 2.8.1.8). Catalysed by lipoyl synthase: lipA (K5I29_01635).
3) From the substrate of step 1: Octanoyl-[acp] => [Glycine cleavage system H]-N6-octanoyl-L-lysine. Octanoyl-[acp] + Glycine cleavage system H <=> [Glycine cleavage system H]-N6-octanoyl-L-lysine + Acyl-carrier protein (R12428, EC 2.3.1.181). Catalysed by lipoyl(octanoyl) transferase: lipB.
4) [Glycine cleavage system H]-N6-octanoyl-L-lysine => Dihydrolipoylprotein. [Glycine cleavage system H]-N6-octanoyl-L-lysine + [Fe-S] cluster scaffold protein carrying a [4Fe-4S]2+ cluster + 2 S-Adenosyl-L-methionine + 2 Reduced [2Fe-2S] ferredoxin + 8 H+ <=> Dihydrolipoylprotein + [Fe-S] cluster scaffold protein + 2 Hydrogen sulfide + 4 Fe2+ + 2 L-Methionine + 2 5'-Deoxyadenosine + 2 Oxidized [2Fe-2S] ferredoxin (R12424, EC 2.8.1.8). Catalysed by lipoyl synthase: lipA.

[Tetrahydrofolate biosynthesis, GTP => THF (module M00126, partly present)]
1) GTP => Formamidopyrimidine nucleoside triphosphate. GTP + H2O <=> Formamidopyrimidine nucleoside triphosphate (R00428, EC 3.5.4.16). Catalysed by GTP cyclohydrolase IA: folE (K5I29_01705).
2) Formamidopyrimidine nucleoside triphosphate => 2,5-Diaminopyrimidine nucleoside triphosphate. Formamidopyrimidine nucleoside triphosphate + H2O <=> 2,5-Diaminopyrimidine nucleoside triphosphate + Formate (R05046, EC 3.5.4.16). Catalysed by GTP cyclohydrolase IA: folE.
3) 2,5-Diaminopyrimidine nucleoside triphosphate <=> 2,5-Diamino-6-(5'-triphosphoryl-3',4'-trihydroxy-2'-oxopentyl)-amino-4-oxopyrimidine (R05048, EC 3.5.4.16). Catalysed by GTP cyclohydrolase IA: folE.
4) 2,5-Diamino-6-(5'-triphosphoryl-3',4'-trihydroxy-2'-oxopentyl)-amino-4-oxopyrimidine => 7,8-Dihydroneopterin 3'-triphosphate. 7,8-Dihydroneopterin 3'-triphosphate + H2O <=> 2,5-Diamino-6-(5'-triphosphoryl-3',4'-trihydroxy-2'-oxopentyl)-amino-4-oxopyrimidine (R04639, EC 3.5.4.16). Catalysed by GTP cyclohydrolase IA: folE.
5) 7,8-Dihydroneopterin 3'-triphosphate => Dihydroneopterin phosphate. Reaction R04638.
6) Dihydroneopterin phosphate => 7,8-Dihydroneopterin. Reaction R04621.
- Alternative to steps 5-6: 7,8-Dihydroneopterin 3'-triphosphate => 7,8-Dihydroneopterin. 7,8-Dihydroneopterin 3'-triphosphate + 3 H2O <=> 7,8-Dihydroneopterin + 3 Orthophosphate (R04620, EC 3.1.3.1). Catalysed by alkaline phosphatase: K5I29_05695.
7) 7,8-Dihydroneopterin => 6-(Hydroxymethyl)-7,8-dihydropterin. 7,8-Dihydroneopterin <=> Glycolaldehyde + 6-(Hydroxymethyl)-7,8-dihydropterin (R03504, EC 4.1.2.25). Catalysed by 7,8-dihydroneopterin aldolase/epimerase/oxygenase: folB (K5I29_10765).
8) 6-(Hydroxymethyl)-7,8-dihydropterin => 6-Hydroxymethyl-7,8-dihydropterin diphosphate. Reaction R03503.
9) From the product of step 7: 6-(Hydroxymethyl)-7,8-dihydropterin => Dihydropteroate. 6-(Hydroxymethyl)-7,8-dihydropterin + 4-Aminobenzoate <=> Dihydropteroate + H2O (R03066, EC 2.5.1.15). Catalysed by dihydropteroate synthase: folP (K5I29_04575).
10) From the product of step 8: 6-Hydroxymethyl-7,8-dihydropterin diphosphate => Dihydropteroate. 6-Hydroxymethyl-7,8-dihydropterin diphosphate + 4-Aminobenzoate <=> Diphosphate + Dihydropteroate (R03067, EC 2.5.1.15). Catalysed by dihydropteroate synthase: folP.
11) Dihydropteroate => Dihydrofolate. ATP + Dihydropteroate + L-Glutamate <=> ADP + Orthophosphate + Dihydrofolate (R02237, EC 6.3.2.12, 6.3.2.17). Catalysed by dihydrofolate synthase / folylpolyglutamate synthase: K5I29_00520.
12) Dihydrofolate <=> Tetrahydrofolate. Tetrahydrofolate + NAD+ <=> Dihydrofolate + NADH + H+ (R00936, EC 1.5.1.3). Catalysed by dihydrofolate reductase: K5I29_13075. Alternatively: Tetrahydrofolate + NADP+ <=> Dihydrofolate + NADPH + H+ (R00939, EC 1.5.1.3). Catalysed by dihydrofolate reductase: K5I29_13075.

[Menaquinone biosynthesis, chorismate (+ polyprenyl-PP) => menaquinol (module M00116, partly present)]
1) Chorismate <=> Isochorismate. Reaction R01717.
2) Isochorismate => 2-Succinyl-5-enolpyruvyl-6-hydroxy-3-cyclohexene-1-carboxylate. Isochorismate + 2-Oxoglutarate <=> 2-Succinyl-5-enolpyruvyl-6-hydroxy-3-cyclohexene-1-carboxylate + CO2 (R08165, EC 2.2.1.9). Catalysed by 2-succinyl-5-enolpyruvyl-6-hydroxy-3-cyclohexene-1-carboxylate synthase: menD (K5I29_05900).
3) 2-Succinyl-5-enolpyruvyl-6-hydroxy-3-cyclohexene-1-carboxylate => (1R,6R)-6-Hydroxy-2-succinylcyclohexa-2,4-diene-1-carboxylate. Reaction R08166.
4) (1R,6R)-6-Hydroxy-2-succinylcyclohexa-2,4-diene-1-carboxylate => 2-Succinylbenzoate. 2-Succinylbenzoate + H2O <=> (1R,6R)-6-Hydroxy-2-succinylcyclohexa-2,4-diene-1-carboxylate (R04031, EC 4.2.1.113). Catalysed by o-succinylbenzoate synthase: K5I29_01470.
5) 2-Succinylbenzoate => 2-Succinylbenzoyl-CoA. ATP + 2-Succinylbenzoate + CoA <=> AMP + Diphosphate + 2-Succinylbenzoyl-CoA (R04030, EC 6.2.1.26). Catalysed by o-succinylbenzoate---CoA ligase: K5I29_03205.
6) 2-Succinylbenzoyl-CoA => 1,4-Dihydroxy-2-naphthoyl-CoA. 2-Succinylbenzoyl-CoA <=> 1,4-Dihydroxy-2-naphthoyl-CoA + H2O (R07263, EC 4.1.3.36). Catalysed by naphthoate synthase: K5I29_01445.
7) 1,4-Dihydroxy-2-naphthoyl-CoA => 1,4-Dihydroxy-2-naphthoate. 1,4-Dihydroxy-2-naphthoyl-CoA + H2O <=> 1,4-Dihydroxy-2-naphthoate + CoA (R07262, EC 3.1.2.28). Catalysed by 1,4-dihydroxy-2-naphthoyl-CoA hydrolase: K5I29_05570.
8) 1,4-Dihydroxy-2-naphthoate + all-trans-Polyprenyl diphosphate => Demethylmenaquinol. all-trans-Polyprenyl diphosphate + 1,4-Dihydroxy-2-naphthoate <=> Demethylmenaquinol + Diphosphate + CO2 (R10757, EC 2.5.1.74). Catalysed by 1,4-dihydroxy-2-naphthoate polyprenyltransferase: menA (K5I29_01460).
9) Demethylmenaquinol => Menaquinol. Demethylmenaquinol + S-Adenosyl-L-methionine <=> Menaquinol + S-Adenosyl-L-homocysteine (R09736, EC 2.1.1.163). Catalysed by demethylmenaquinone methyltransferase / 2-methoxy-6-polyprenyl-1,4-benzoquinol methylase: ubiE (K5I29_13070).

[Pimeloyl-ACP biosynthesis, BioC-BioH pathway, malonyl-ACP => pimeloyl-ACP (module M00572, partly present)]
1) Malonyl-[acyl-carrier protein] => Malonyl-[acp] methyl ester. Reaction R09543.
2) Malonyl-[acp] methyl ester => 3-Ketoglutaryl-[acp] methyl ester. Malonyl-[acp] methyl ester + Malonyl-[acyl-carrier protein] <=> 3-Ketoglutaryl-[acp] methyl ester + CO2 + Acyl-carrier protein (R10115, EC 2.3.1.41). Catalysed by 3-oxoacyl-[acyl-carrier-protein] synthase I: K5I29_10925, K5I29_11005.
3) 3-Ketoglutaryl-[acp] methyl ester => 3-Hydroxyglutaryl-[acp] methyl ester. 3-Ketoglutaryl-[acp] methyl ester + NADPH + H+ <=> 3-Hydroxyglutaryl-[acp] methyl ester + NADP+ (R10116, EC 1.1.1.100). Catalysed by 3-oxoacyl-[acyl-carrier protein] reductase: fabG (K5I29_03695), fabG (K5I29_11010).
4) 3-Hydroxyglutaryl-[acp] methyl ester => Enoylglutaryl-[acp] methyl ester. 3-Hydroxyglutaryl-[acp] methyl ester <=> Enoylglutaryl-[acp] methyl ester + H2O (R10117, EC 4.2.1.59). Catalysed by 3-hydroxyacyl-[acyl-carrier-protein] dehydratase: K5I29_10875.
5) Enoylglutaryl-[acp] methyl ester => Glutaryl-[acp] methyl ester. Reaction R10118.
6) Glutaryl-[acp] methyl ester => 3-Ketopimeloyl-[acp] methyl ester. Glutaryl-[acp] methyl ester + Malonyl-[acyl-carrier protein] <=> 3-Ketopimeloyl-[acp] methyl ester + CO2 + Acyl-carrier protein (R10119, EC 2.3.1.41). Catalysed by 3-oxoacyl-[acyl-carrier-protein] synthase I: K5I29_10925, K5I29_11005.
7) 3-Ketopimeloyl-[acp] methyl ester => 3-Hydroxypimeloyl-[acp] methyl ester. 3-Ketopimeloyl-[acp] methyl ester + NADPH + H+ <=> 3-Hydroxypimeloyl-[acp] methyl ester + NADP+ (R10120, EC 1.1.1.100). Catalysed by 3-oxoacyl-[acyl-carrier protein] reductase: fabG.
8) 3-Hydroxypimeloyl-[acp] methyl ester => Enoylpimeloyl-[acp] methyl ester. 3-Hydroxypimeloyl-[acp] methyl ester <=> Enoylpimeloyl-[acp] methyl ester + H2O (R10121, EC 4.2.1.59). Catalysed by 3-hydroxyacyl-[acyl-carrier-protein] dehydratase: K5I29_10875.
9) Enoylpimeloyl-[acp] methyl ester => Pimeloyl-[acyl-carrier protein] methyl ester. Reaction R10122.
10) Pimeloyl-[acyl-carrier protein] methyl ester => Pimeloyl-[acyl-carrier protein]. Reaction R09725.

[NAD biosynthesis, tryptophan => quinolinate => NAD (module M00912, partly present)]
1) L-Tryptophan => L-Formylkynurenine. Reaction R00678.
2) L-Formylkynurenine => L-Kynurenine. Reaction R01959.
3) L-Kynurenine => 3-Hydroxy-L-kynurenine. L-Kynurenine + Oxygen + NADPH + H+ <=> 3-Hydroxy-L-kynurenine + NADP+ + H2O (R01960, EC 1.14.13.9). Catalysed by kynurenine 3-monooxygenase: K5I29_08800.
4) 3-Hydroxy-L-kynurenine => 3-Hydroxyanthranilate. 3-Hydroxy-L-kynurenine + H2O <=> 3-Hydroxyanthranilate + L-Alanine (R02668, EC 3.7.1.3). Catalysed by kynureninase: kynU (K5I29_08665).
5) 3-Hydroxyanthranilate => 2-Amino-3-carboxymuconate semialdehyde. 3-Hydroxyanthranilate + Oxygen <=> 2-Amino-3-carboxymuconate semialdehyde (R02665, EC 1.13.11.6). Catalysed by 3-hydroxyanthranilate 3,4-dioxygenase: K5I29_11275.
6) 2-Amino-3-carboxymuconate semialdehyde => Quinolinate. Quinolinate + H2O <=> 2-Amino-3-carboxymuconate semialdehyde (R04293). Non-enzymatic.
7) Quinolinate => Nicotinate D-ribonucleotide. Nicotinate D-ribonucleotide + Diphosphate + CO2 <=> Quinolinate + 5-Phospho-alpha-D-ribose 1-diphosphate (R03348, EC 2.4.2.19). Catalysed by nicotinate-nucleotide pyrophosphorylase (carboxylating): nadC (K5I29_04535).
8) Nicotinate D-ribonucleotide => Deamino-NAD+. ATP + Nicotinate D-ribonucleotide <=> Diphosphate + Deamino-NAD+ (R03005, EC 2.7.7.18). Catalysed by nicotinate-nucleotide adenylyltransferase: K5I29_11375.
9) Deamino-NAD+ => NAD+. ATP + Deamino-NAD+ + Ammonia <=> AMP + Diphosphate + NAD+ (R00189, EC 6.3.1.5). Catalysed by NAD+ synthase: nadE (K5I29_08965).

[Further reactions]
- GTP => 2,5-Diamino-6-(5-phospho-D-ribosylamino)pyrimidin-4(3H)-one. GTP + 4 H2O <=> Formate + 2,5-Diamino-6-(5-phospho-D-ribosylamino)pyrimidin-4(3H)-one + 2 Orthophosphate (R00425, EC 3.5.4.25). Catalysed by GTP cyclohydrolase II: ribA (K5I29_06200).
- 2,5-Diamino-6-(5-phospho-D-ribosylamino)pyrimidin-4(3H)-one => 5-Amino-6-(5'-phosphoribosylamino)uracil. 2,5-Diamino-6-(5-phospho-D-ribosylamino)pyrimidin-4(3H)-one + H2O <=> 5-Amino-6-(5'-phosphoribosylamino)uracil + Ammonia (R03459, EC 3.5.4.26). Catalysed by diaminohydroxyphosphoribosylaminopyrimidine deaminase / 5-amino-6-(5-phosphoribosylamino)uracil reductase: ribD (K5I29_00330).
- 5-Amino-6-(5'-phosphoribosylamino)uracil => 5-Amino-6-(5'-phospho-D-ribitylamino)uracil. 5-Amino-6-(5'-phospho-D-ribitylamino)uracil + NADP+ <=> 5-Amino-6-(5'-phosphoribosylamino)uracil + NADPH + H+ (R03458, EC 1.1.1.193). Catalysed by diaminohydroxyphosphoribosylaminopyrimidine deaminase / 5-amino-6-(5-phosphoribosylamino)uracil reductase: ribD.
- 5-Amino-6-(1-D-ribitylamino)uracil + L-3,4-Dihydroxybutan-2-one 4-phosphate => 6,7-Dimethyl-8-(D-ribityl)lumazine. 5-Amino-6-(1-D-ribitylamino)uracil + L-3,4-Dihydroxybutan-2-one 4-phosphate <=> 6,7-Dimethyl-8-(D-ribityl)lumazine + 2 H2O + Orthophosphate (R04457, EC 2.5.1.78). Catalysed by 6,7-dimethyl-8-ribityllumazine synthase: ribH (K5I29_01675).
- 6,7-Dimethyl-8-(D-ribityl)lumazine => Riboflavin. 2 6,7-Dimethyl-8-(D-ribityl)lumazine <=> Riboflavin + 5-Amino-6-(1-D-ribitylamino)uracil (R00066, EC 2.5.1.9). Catalysed by riboflavin synthase: K5I29_12140.
- Riboflavin => FMN. ATP + Riboflavin <=> ADP + FMN (R00549, EC 2.7.1.26). Catalysed by riboflavin kinase / FMN adenylyltransferase: K5I29_12050.
- FMN => FAD. ATP + FMN <=> Diphosphate + FAD (R00161, EC 2.7.7.2). Catalysed by riboflavin kinase / FMN adenylyltransferase: K5I29_12050.
- Thiamin monophosphate => Thiamin diphosphate. ATP + Thiamin monophosphate <=> ADP + Thiamin diphosphate (R00617, EC 2.7.4.16). Catalysed by thiamine-monophosphate kinase: thiL (K5I29_09795).
- 2-Methoxy-6-all-trans-polyprenyl-1,4-benzoquinol => 5-Methoxy-2-methyl-3-(all-trans-polyprenyl)benzene-1,4-diol. S-Adenosyl-L-methionine + 2-Methoxy-6-all-trans-polyprenyl-1,4-benzoquinol <=> S-Adenosyl-L-homocysteine + 5-Methoxy-2-methyl-3-(all-trans-polyprenyl)benzene-1,4-diol (R09737, EC 2.1.1.201). Catalysed by demethylmenaquinone methyltransferase / 2-methoxy-6-polyprenyl-1,4-benzoquinol methylase: ubiE.
- Cob(II)yrinate a,c diamide => Adenosyl cobyrinate a,c diamide. 2 ATP + 2 Cob(II)yrinate a,c diamide + [Reduced NADPH---hemoprotein reductase] <=> 2 Triphosphate + 2 Adenosyl cobyrinate a,c diamide + [Oxidized NADPH---hemoprotein reductase] (R12184, EC 2.5.1.17). Catalysed by cob(I)alamin adenosyltransferase: K5I29_01885.
- Coproporphyrin III => Fe-coproporphyrin III. Fe-coproporphyrin III + 2 H+ <=> Coproporphyrin III + Fe2+ (R11329, EC 4.99.1.9). Catalysed by protoporphyrin/coproporphyrin ferrochelatase: hemH.
- D-Fructose 6-phosphate => D-Mannose 6-phosphate. D-Mannose 6-phosphate <=> D-Fructose 6-phosphate (R00772, EC 5.3.1.8). Catalysed by mannose-6-phosphate isomerase: K5I29_01260.
- UDP-glucose => UDP-glucuronate. UDP-glucose + H2O + 2 NAD+ <=> UDP-glucuronate + 2 NADH + 2 H+ (R00286, EC 1.1.1.22). Catalysed by UDPglucose 6-dehydrogenase: K5I29_08175.
- 2-Oxo-3-hydroxy-4-phosphobutanoate <=> O-Phospho-4-hydroxy-L-threonine. O-Phospho-4-hydroxy-L-threonine + 2-Oxoglutarate <=> 2-Oxo-3-hydroxy-4-phosphobutanoate + L-Glutamate (R05085, EC 2.6.1.52). Catalysed by phosphoserine aminotransferase: serC (K5I29_04940).
- Pyridoxine phosphate => Pyridoxal phosphate. Pyridoxine phosphate + Oxygen <=> Hydrogen peroxide + Pyridoxal phosphate (R00278, EC 1.4.3.5). Catalysed by pyridoxamine 5'-phosphate oxidase: pdxH (K5I29_05350).
- Thiamin monophosphate => Thiamine. Thiamin monophosphate + H2O <=> Thiamine + Orthophosphate (R02135, EC 3.1.3.1). Catalysed by alkaline phosphatase: K5I29_05695.
- Thiamine => Thiamin diphosphate. ATP + Thiamine <=> AMP + Thiamin diphosphate (R00619, EC 2.7.6.2). Catalysed by thiamine pyrophosphokinase: K5I29_00810.
- L-Glutamine => Carbamoyl phosphate. 2 ATP + L-Glutamine + HCO3- + H2O <=> 2 ADP + Orthophosphate + L-Glutamate + Carbamoyl phosphate (R00575, EC 6.3.5.5). Catalysed by carbamoyl-phosphate synthase large subunit: carB (K5I29_01245); carbamoyl-phosphate synthase small subunit: carA (K5I29_00205).
- Carbamoyl phosphate => N-Carbamoyl-L-aspartate. Carbamoyl phosphate + L-Aspartate <=> Orthophosphate + N-Carbamoyl-L-aspartate (R01397, EC 2.1.3.2). Catalysed by aspartate carbamoyltransferase catalytic subunit: K5I29_02680.
- N-Carbamoyl-L-aspartate => (S)-Dihydroorotate. (S)-Dihydroorotate + H2O <=> N-Carbamoyl-L-aspartate (R01993, EC 3.5.2.3). Catalysed by dihydroorotase: K5I29_06690, K5I29_12640.
- (S)-Dihydroorotate => Orotate. (S)-Dihydroorotate + Quinone <=> Orotate + Hydroquinone (R01868, EC 1.3.5.2). Catalysed by dihydroorotate dehydrogenase: K5I29_02025.
- Orotate + 5-Phospho-alpha-D-ribose 1-diphosphate => Orotidine 5'-phosphate. Orotidine 5'-phosphate + Diphosphate <=> Orotate + 5-Phospho-alpha-D-ribose 1-diphosphate (R01870, EC 2.4.2.10). Catalysed by orotate phosphoribosyltransferase: pyrE (K5I29_02595).
- Heme => Heme O. Heme + H2O + trans,trans-Farnesyl diphosphate <=> Heme O + Diphosphate (R07411, EC 2.5.1.141). Catalysed by heme o synthase: cyoE (K5I29_09560).
- Heme O => Heme A. Heme O + H2O + 2 Acceptor <=> Heme A + 2 Reduced acceptor (R07412, EC 1.17.99.9). Catalysed by heme a synthase: K5I29_07130.
- GTP => 7,8-Dihydroneopterin 3'-triphosphate. GTP + H2O <=> 7,8-Dihydroneopterin 3'-triphosphate + Formate (R00424, EC 3.5.4.16). Catalysed by GTP cyclohydrolase IA: folE.
- 7,8-Dihydroneopterin 3'-triphosphate => 6-Pyruvoyltetrahydropterin. 7,8-Dihydroneopterin 3'-triphosphate <=> 6-Pyruvoyltetrahydropterin + Triphosphate (R04286, EC 4.2.3.12). Catalysed by 6-pyruvoyltetrahydropterin/6-carboxytetrahydropterin synthase: K5I29_01255, K5I29_12065.
- NAD+ => NADP+. ATP + NAD+ <=> ADP + NADP+ (R00104, EC 2.7.1.23). Catalysed by NAD+ kinase: K5I29_09450.
- Dihydrofolate <=> Folate. Dihydrofolate + NAD+ <=> Folate + NADH + H+ (R02235, EC 1.5.1.3). Catalysed by dihydrofolate reductase: K5I29_13075.
- Folate => Tetrahydrofolate. Tetrahydrofolate + 2 NAD+ <=> Folate + 2 NADH + 2 H+ (R00937, EC 1.5.1.3). Catalysed by dihydrofolate reductase: K5I29_13075.
- Tetrahydrofolate <=> THF-L-glutamate. ATP + Tetrahydrofolate + L-Glutamate <=> ADP + Orthophosphate + THF-L-glutamate (R00942, EC 6.3.2.17). Catalysed by dihydrofolate synthase / folylpolyglutamate synthase: K5I29_00520.
- Folate => Tetrahydrofolate. Tetrahydrofolate + 2 NADP+ <=> Folate + 2 NADPH + 2 H+ (R00940, EC 1.5.1.3). Catalysed by dihydrofolate reductase: K5I29_13075.
- Dihydrofolate <=> Folate. Dihydrofolate + NADP+ <=> Folate + NADPH + H+ (R02236, EC 1.5.1.3). Catalysed by dihydrofolate reductase: K5I29_13075.
- Enzyme N6-(dihydrolipoyl)lysine <=> Enzyme N6-(lipoyl)lysine. Enzyme N6-(dihydrolipoyl)lysine + NAD+ <=> Enzyme N6-(lipoyl)lysine + NADH + H+ (R07618, EC 1.8.1.4). Catalysed by dihydrolipoyl dehydrogenase: lpdA (K5I29_02090), lpdA (K5I29_02805).
- L-Methionine => S-Adenosyl-L-methionine. Orthophosphate + Diphosphate + S-Adenosyl-L-methionine <=> ATP + L-Methionine + H2O (R00177, EC 2.5.1.6). Catalysed by S-adenosylmethionine synthetase: metK (K5I29_13150).
- Nicotinamide => Nicotinate. Nicotinamide + H2O <=> Nicotinate + Ammonia (R01268, EC 3.5.1.19). Catalysed by nicotinamidase/pyrazinamidase: pncA (K5I29_11455).
- Nicotinate => Nicotinate D-ribonucleotide. Nicotinate D-ribonucleotide + Diphosphate + ADP + Orthophosphate <=> Nicotinate + 5-Phospho-alpha-D-ribose 1-diphosphate + ATP + H2O + H+ (R01724, EC 6.3.4.21). Catalysed by nicotinate phosphoribosyltransferase: pncB (K5I29_01145).
- Cob(I)alamin => Cobamide coenzyme. ATP + Cob(I)alamin <=> Triphosphate + Cobamide coenzyme (R01492, EC 2.5.1.17). Catalysed by cob(I)alamin adenosyltransferase: K5I29_01885.
- L-Cysteine => [Enzyme]-S-sulfanylcysteine. [Enzyme]-cysteine + L-Cysteine <=> [Enzyme]-S-sulfanylcysteine + L-Alanine (R07460, EC 2.8.1.7). Catalysed by cysteine desulfurase: K5I29_02080.
- Octanoic acid => [Lipoyl-carrier protein E2]-N6-octanoyl-L-lysine. ATP + Octanoic acid + Lipoyl-carrier protein E2 <=> [Lipoyl-carrier protein E2]-N6-octanoyl-L-lysine + AMP + Diphosphate (R12429, EC 6.3.1.20). Catalysed by lipoate---protein ligase: K5I29_06330.
- 7,8-Dihydrobiopterin => Tetrahydrobiopterin. Tetrahydrobiopterin + NADP+ <=> 7,8-Dihydrobiopterin + NADPH + H+ (R11765, EC 1.5.1.3). Catalysed by dihydrofolate reductase: K5I29_13075.
- THF-polyglutamate <=> THF-polyglutamate. ATP + THF-polyglutamate(n) + L-Glutamate <=> ADP + Orthophosphate + THF-polyglutamate(n+1) (R04241, EC 6.3.2.17). Catalysed by dihydrofolate synthase / folylpolyglutamate synthase: K5I29_00520.

[Modules complete in this genome]
- Adenine ribonucleotide biosynthesis, IMP => ADP,ATP (M00049)
- Pyrimidine ribonucleotide biosynthesis, UMP => UDP/UTP,CDP/CTP (M00052)
- C1-unit interconversion, prokaryotes (M00140)
- Pantothenate biosynthesis, valine/L-aspartate => pantothenate (M00119)
- Coenzyme A biosynthesis, pantothenate => CoA (M00120)
- Heme biosynthesis, plants and bacteria, glutamate => heme (M00121)
- Lipoic acid biosynthesis, plants and bacteria, octanoyl-ACP => dihydrolipoyl-E2/H (M00881)
